AGORA2 Streptococcus dysgalactiae subsp equisimilis RE378: Propanoate metabolism
Organism: Streptococcus dysgalactiae subsp equisimilis RE378
8 reactions and 16 genes.

1. 2-Hydroxybutyrate:NAD+ Oxidoreductase, EC 1.1.1.27
   2-Hydroxybutyrate + NAD+ ⇌ 2-Oxobutanoate + H+ + NADH  (cytosol)
   Genes: GGS_RS04635 or I6H74_RS06495

2. 2-Oxobutanoate formate lyase, EC 2.3.1.54
   2-Oxobutanoate + CoA → Formate + Propanoyl-CoA  (cytosol)
   Genes: GGS_RS09005 or GGS_RS09630 or GGS_RS00900

3. Phosphate acetyltransferase, EC 2.3.1.8
   phosphate + Propanoyl-CoA → CoA + Propanoyl phosphate  (cytosol)
   Genes: GGS_RS04525 or WP_015016957.1

4. Propionate kinase, EC 2.7.2.1
   ADP + Propanoyl phosphate ⇌ ATP + Propionate  (cytosol)
   Genes: GGS_RS00690 or WP_003058485.1

5. S 2 Methyl 3 oxopropanoyl CoA pyruvate carboxyltransferase
   (S)-methylmalonyl-CoA(5-) + Pyruvate ⇌ Oxaloacetate + Propanoyl-CoA  (cytosol)
   Genes: GGS_RS03995 or I6H74_RS05605

6. Malonyl CoA pyruvate carboxytransferase
   Malonyl-CoA + Pyruvate ⇌ Acetyl-CoA + Oxaloacetate  (cytosol)
   Genes: I6H74_RS05605 or GGS_RS03995

7. Acetoacetyl Coenzyme A:Acetate Coa-Transferase, EC 6.2.1.16
   Acetoacetate + ATP + CoA → Acetoacetyl-CoA + AMP + Diphosphate  (cytosol)
   Genes: (I6H74_RS09695 or GGS_RS02830 or GGS_RS07710) and unknown gene

8. 3-Oxopropanoate:NADP+ oxidoreductase (decarboxylating, CoA-acetylating)
   CoA + 3-oxopropanoate + NADP+ ⇌ H+ + Malonyl-CoA + NADPH  (cytosol)
   Genes: WP_042357917.1 or GGS_RS05180